# Metabolic pathways - Limosilactobacillus panis (part 2 of 4)
KEGG pathway lpas01100
Organism: Limosilactobacillus panis (Prokaryotes > Bacteria > Bacilli > Limosilactobacillus)
Derived from the reference map by orthology, which does not show that the pathway is active here.

[Coenzyme A biosynthesis, pantothenate => CoA (module M00120, complete in this genome)]
(2) D-4'-Phosphopantothenate <=> (R)-4'-Phosphopantothenoyl-L-cysteine. CTP + D-4'-Phosphopantothenate + L-Cysteine <=> CMP + Diphosphate + (R)-4'-Phosphopantothenoyl-L-cysteine (R04231, EC 6.3.2.5). Catalysed by phosphopantothenoylcysteine decarboxylase / phosphopantothenate---cysteine ligase: coaBC (KZE55_06415).
(3) (R)-4'-Phosphopantothenoyl-L-cysteine <=> Pantetheine 4'-phosphate. (R)-4'-Phosphopantothenoyl-L-cysteine <=> Pantetheine 4'-phosphate + CO2 (R03269, EC 4.1.1.36). Catalysed by phosphopantothenoylcysteine decarboxylase / phosphopantothenate---cysteine ligase: coaBC.
(4) Pantetheine 4'-phosphate <=> Dephospho-CoA. ATP + Pantetheine 4'-phosphate <=> Diphosphate + Dephospho-CoA (R03035, EC 2.7.7.3). Catalysed by pantetheine-phosphate adenylyltransferase: coaD (KZE55_04250).
(5) Dephospho-CoA <=> CoA. ATP + Dephospho-CoA <=> ADP + CoA (R00130, EC 2.7.1.24). Catalysed by dephospho-CoA kinase: coaE (KZE55_06800).

[Adenine ribonucleotide biosynthesis, IMP => ADP,ATP (module M00049, complete in this genome)]
(1) IMP <=> N6-(1,2-Dicarboxyethyl)-AMP. GTP + IMP + L-Aspartate <=> GDP + Orthophosphate + N6-(1,2-Dicarboxyethyl)-AMP (R01135, EC 6.3.4.4). Catalysed by adenylosuccinate synthase: KZE55_00685.
(2) N6-(1,2-Dicarboxyethyl)-AMP <=> AMP. N6-(1,2-Dicarboxyethyl)-AMP <=> Fumarate + AMP (R01083, EC 4.3.2.2). Catalysed by adenylosuccinate lyase: purB.
(3) AMP <=> ADP. ATP + AMP <=> 2 ADP (R00127, EC 2.7.4.3). Catalysed by adenylate kinase: KZE55_07650.
(4) ADP <=> ATP. ATP + NDP <=> ADP + Nucleoside triphosphate (R00331, EC 2.7.4.6). Catalysed by nucleoside-diphosphate kinase: ndk.

[Galactose degradation, Leloir pathway, galactose => alpha-D-glucose-1P (module M00632, complete in this genome)]
(1) D-Galactose <=> alpha-D-Galactose (R10619, EC 5.1.3.3). Catalysed by aldose 1-epimerase: KZE55_08205, KZE55_08630.
(2) alpha-D-Galactose <=> alpha-D-Galactose 1-phosphate. ATP + alpha-D-Galactose <=> ADP + alpha-D-Galactose 1-phosphate (R01092, EC 2.7.1.6). Catalysed by galactokinase: KZE55_09155.
(3) alpha-D-Galactose 1-phosphate + UDP-glucose <=> UDP-alpha-D-galactose + D-Glucose 1-phosphate. UDP-glucose + alpha-D-Galactose 1-phosphate <=> D-Glucose 1-phosphate + UDP-alpha-D-galactose (R00955, EC 2.7.7.12). Catalysed by UDPglucose--hexose-1-phosphate uridylyltransferase: KZE55_09150.
(4) UDP-alpha-D-galactose <=> UDP-glucose. UDP-glucose <=> UDP-alpha-D-galactose (R00291, EC 5.1.3.2). Catalysed by UDP-glucose 4-epimerase: galE (KZE55_02625), KZE55_05975.

[Fatty acid biosynthesis, initiation (module M00082, complete in this genome)]
(1) Acetyl-CoA <=> Malonyl-CoA. ATP + Acetyl-CoA + HCO3- <=> ADP + Orthophosphate + Malonyl-CoA (R00742, EC 6.4.1.2). Catalysed by acetyl-CoA carboxylase, biotin carboxylase subunit: accC (KZE55_05635); acetyl-CoA carboxylase carboxyl transferase subunit alpha: KZE55_05625; acetyl-CoA carboxylase carboxyl transferase subunit beta: accD (KZE55_05630); acetyl-CoA carboxylase biotin carboxyl carrier protein: KZE55_05645.
(2) Malonyl-CoA <=> Malonyl-[acyl-carrier protein]. Malonyl-CoA + Acyl-carrier protein <=> CoA + Malonyl-[acyl-carrier protein] (R01626, EC 2.3.1.39). Catalysed by [acyl-carrier-protein] S-malonyltransferase: KZE55_05660.
(3) From the substrate of step 1: Acetyl-CoA <=> Acetyl-[acyl-carrier protein]. Reaction R01624. No gene is listed for this step.
(4) Acetyl-[acyl-carrier protein] + Malonyl-[acyl-carrier protein] <=> Acetoacetyl-[acp]. Reaction R04355 (fabF), as in step 1 of module M00083.
* Alternative to steps 3-4: Acetyl-CoA + Malonyl-[acyl-carrier protein] <=> Acetoacetyl-[acp]. Acetyl-CoA + Malonyl-[acyl-carrier protein] <=> Acetoacetyl-[acp] + CoA + CO2 (R10707, EC 2.3.1.180). Catalysed by 3-oxoacyl-[acyl-carrier-protein] synthase III: KZE55_05670.

[dTDP-L-Rha biosynthesis, Glc-1P => dTDP-L-Rha (module M00793, complete in this genome)]
(1) D-Glucose 1-phosphate <=> dTDP-glucose. dTTP + D-Glucose 1-phosphate <=> Diphosphate + dTDP-glucose (R02328, EC 2.7.7.24). Catalysed by glucose-1-phosphate thymidylyltransferase: rfbA (KZE55_07330).
(2) dTDP-glucose <=> dTDP-4-oxo-6-deoxy-D-glucose. dTDP-glucose <=> dTDP-4-oxo-6-deoxy-D-glucose + H2O (R06513, EC 4.2.1.46). Catalysed by dTDP-glucose 4,6-dehydratase: rfbB (KZE55_07320).
(3) dTDP-4-oxo-6-deoxy-D-glucose <=> dTDP-4-dehydro-beta-L-rhamnose (R06514, EC 5.1.3.13). Catalysed by dTDP-4-dehydrorhamnose 3,5-epimerase: rfbC (KZE55_07325).
(4) dTDP-4-dehydro-beta-L-rhamnose <=> dTDP-L-rhamnose. dTDP-L-rhamnose + NADP+ <=> dTDP-4-dehydro-beta-L-rhamnose + NADPH + H+ (R02777, EC 1.1.1.133). Catalysed by dTDP-4-dehydrorhamnose reductase: rfbD (KZE55_07315).

[Thiamine salvage pathway, HMP/HET => TMP (module M00899, complete in this genome)]
(1) 5-(2-Hydroxyethyl)-4-methylthiazole <=> 4-Methyl-5-(2-phosphooxyethyl)thiazole. ATP + 5-(2-Hydroxyethyl)-4-methylthiazole <=> ADP + 4-Methyl-5-(2-phosphooxyethyl)thiazole (R04448, EC 2.7.1.50). Catalysed by hydroxyethylthiazole kinase: thiM (KZE55_05285).
(2) New starting compound: 4-Amino-5-hydroxymethyl-2-methylpyrimidine <=> 4-Amino-2-methyl-5-(phosphooxymethyl)pyrimidine. ATP + 4-Amino-5-hydroxymethyl-2-methylpyrimidine <=> ADP + 4-Amino-2-methyl-5-(phosphooxymethyl)pyrimidine (R03471, EC 2.7.1.49). Catalysed by hydroxymethylpyrimidine/phosphomethylpyrimidine kinase: thiD (KZE55_05280).
(3) 4-Amino-2-methyl-5-(phosphooxymethyl)pyrimidine <=> 4-Amino-5-hydroxymethyl-2-methylpyrimidine diphosphate. ATP + 4-Amino-2-methyl-5-(phosphooxymethyl)pyrimidine <=> ADP + 4-Amino-5-hydroxymethyl-2-methylpyrimidine diphosphate (R04509, EC 2.7.4.7). Catalysed by hydroxymethylpyrimidine/phosphomethylpyrimidine kinase: thiD.
(4) 4-Amino-5-hydroxymethyl-2-methylpyrimidine diphosphate + 4-Methyl-5-(2-phosphooxyethyl)thiazole <=> Thiamin monophosphate. 4-Amino-5-hydroxymethyl-2-methylpyrimidine diphosphate + 4-Methyl-5-(2-phosphooxyethyl)thiazole <=> Diphosphate + Thiamin monophosphate (R03223, EC 2.5.1.3). Catalysed by thiamine-phosphate pyrophosphorylase: thiE (KZE55_05275).

[C10-C20 isoprenoid biosynthesis, bacteria (module M00364, complete in this genome)]
(1) Dimethylallyl diphosphate + Isopentenyl diphosphate <=> Geranyl diphosphate. Dimethylallyl diphosphate + Isopentenyl diphosphate <=> Diphosphate + Geranyl diphosphate (R01658, EC 2.5.1.1). Catalysed by geranylgeranyl diphosphate synthase, type II: KZE55_06450.
(2) Geranyl diphosphate + Isopentenyl diphosphate <=> trans,trans-Farnesyl diphosphate. Geranyl diphosphate + Isopentenyl diphosphate <=> Diphosphate + trans,trans-Farnesyl diphosphate (R02003, EC 2.5.1.10). Catalysed by geranylgeranyl diphosphate synthase, type II: KZE55_06450.
(3) trans,trans-Farnesyl diphosphate + Isopentenyl diphosphate <=> Geranylgeranyl diphosphate. trans,trans-Farnesyl diphosphate + Isopentenyl diphosphate <=> Diphosphate + Geranylgeranyl diphosphate (R02061, EC 2.5.1.29). Catalysed by geranylgeranyl diphosphate synthase, type II: KZE55_06450.

[Proline biosynthesis, glutamate => proline (module M00015, complete in this genome)]
(1) L-Glutamate <=> L-Glutamyl 5-phosphate. ATP + L-Glutamate <=> ADP + L-Glutamyl 5-phosphate (R00239, EC 2.7.2.11). Catalysed by glutamate 5-kinase: proB (KZE55_08330).
(2) L-Glutamyl 5-phosphate <=> L-Glutamate 5-semialdehyde. L-Glutamate 5-semialdehyde + Orthophosphate + NADP+ <=> L-Glutamyl 5-phosphate + NADPH + H+ (R03313, EC 1.2.1.41). Catalysed by glutamate-5-semialdehyde dehydrogenase: KZE55_08335.
(3) L-Glutamate 5-semialdehyde <=> (S)-1-Pyrroline-5-carboxylate. L-Glutamate 5-semialdehyde <=> (S)-1-Pyrroline-5-carboxylate + H2O (R03314). Non-enzymatic.
(4) (S)-1-Pyrroline-5-carboxylate <=> L-Proline. L-Proline + NADP+ <=> (S)-1-Pyrroline-5-carboxylate + NADPH + H+ (R01251, EC 1.5.1.2). Catalysed by pyrroline-5-carboxylate reductase: proC (KZE55_02645).

[UDP-Glc biosynthesis, Glc => UDP-Glc (module M00549, complete in this genome)]
(1) alpha-D-Glucose <=> alpha-D-Glucose 6-phosphate. ATP + alpha-D-Glucose <=> ADP + alpha-D-Glucose 6-phosphate (R01786, EC 2.7.1.2). Catalysed by glucokinase: KZE55_06605.
(2) alpha-D-Glucose 6-phosphate <=> D-Glucose 1-phosphate. D-Glucose 1-phosphate <=> alpha-D-Glucose 6-phosphate (R00959, EC 5.4.2.2). Catalysed by phosphoglucomutase: KZE55_02755.
(3) D-Glucose 1-phosphate <=> UDP-glucose. UTP + D-Glucose 1-phosphate <=> Diphosphate + UDP-glucose (R00289, EC 2.7.7.9). Catalysed by UTP--glucose-1-phosphate uridylyltransferase: galU (KZE55_02745).

[Cysteine biosynthesis, serine => cysteine (module M00021, complete in this genome)]
(1) L-Serine <=> O-Acetyl-L-serine. L-Serine + Acetyl-CoA <=> O-Acetyl-L-serine + CoA (R00586, EC 2.3.1.30). Catalysed by serine O-acetyltransferase: KZE55_02360.
(2) O-Acetyl-L-serine + Hydrogen sulfide <=> L-Cysteine. O-Acetyl-L-serine + Hydrogen sulfide <=> L-Cysteine + Acetate (R00897, EC 2.5.1.47). Catalysed by cysteine synthase: cysK (KZE55_02355).

[Phosphate acetyltransferase-acetate kinase pathway, acetyl-CoA => acetate (module M00579, complete in this genome)]
(1) Acetyl-CoA <=> Acetyl phosphate. Acetyl-CoA + Orthophosphate <=> CoA + Acetyl phosphate (R00230, EC 2.3.1.8). Catalysed by phosphate acetyltransferase: pta (KZE55_02900).
(2) Acetyl phosphate <=> Acetate. ATP + Acetate <=> ADP + Acetyl phosphate (R00315, EC 2.7.2.1). Catalysed by acetate kinase: KZE55_03775.

[Pentose phosphate pathway (Pentose phosphate cycle) (module M00004, partly present)]
(1) beta-D-Glucose 6-phosphate <=> D-Glucono-1,5-lactone 6-phosphate. Reaction R02736 (zwf), as in step 1 of module M00006. Alternatively: Reaction R10907 (zwf), as in step 1 of module M00006.
(2) D-Glucono-1,5-lactone 6-phosphate <=> 6-Phospho-D-gluconate. Reaction R02035 (KZE55_03960), as in step 2 of module M00006.
(3) 6-Phospho-D-gluconate <=> D-Ribulose 5-phosphate. Reaction R01528 (gnd, gndA), as in step 3 of module M00006. Alternatively: Reaction R10221 (gnd, gndA), as in step 3 of module M00006.
(4) D-Ribulose 5-phosphate <=> D-Xylulose 5-phosphate (R01529, EC 5.1.3.1). Catalysed by ribulose-phosphate 3-epimerase: rpe (KZE55_06380).
(5) From the product of step 3: D-Ribulose 5-phosphate <=> D-Ribose 5-phosphate. D-Ribose 5-phosphate <=> D-Ribulose 5-phosphate (R01056, EC 5.3.1.6). Catalysed by ribose 5-phosphate isomerase A: rpiA (KZE55_02375).
(6) D-Ribose 5-phosphate + D-Xylulose 5-phosphate <=> Sedoheptulose 7-phosphate + D-Glyceraldehyde 3-phosphate. Reaction R01641. No gene is listed for this step.
(7) Sedoheptulose 7-phosphate + D-Glyceraldehyde 3-phosphate <=> D-Erythrose 4-phosphate + D-Fructose 6-phosphate (R08575, EC 2.2.1.2). Catalysed by transaldolase: KZE55_06280.
(8) D-Erythrose 4-phosphate + D-Xylulose 5-phosphate <=> D-Fructose 6-phosphate + D-Glyceraldehyde 3-phosphate. Reaction R01067. No gene is listed for this step.
(9) D-Fructose 6-phosphate <=> alpha-D-Glucose 6-phosphate. alpha-D-Glucose 6-phosphate <=> D-Fructose 6-phosphate (R13199, EC 5.3.1.9). Catalysed by glucose-6-phosphate isomerase: KZE55_03135, KZE55_09210, KZE55_09335.
(10) alpha-D-Glucose 6-phosphate <=> beta-D-Glucose 6-phosphate (R02739, EC 5.3.1.9). Catalysed by glucose-6-phosphate isomerase: KZE55_03135, KZE55_09210, KZE55_09335.

[Pimeloyl-ACP biosynthesis, BioC-BioH pathway, malonyl-ACP => pimeloyl-ACP (module M00572, partly present)]
(1) Malonyl-[acyl-carrier protein] <=> Malonyl-[acp] methyl ester. Reaction R09543. No gene is listed for this step.
(2) Malonyl-[acp] methyl ester <=> 3-Ketoglutaryl-[acp] methyl ester. Malonyl-[acp] methyl ester + Malonyl-[acyl-carrier protein] <=> 3-Ketoglutaryl-[acp] methyl ester + CO2 + Acyl-carrier protein (R10115, EC 2.3.1.179). Catalysed by 3-oxoacyl-[acyl-carrier-protein] synthase II: fabF.
(3) 3-Ketoglutaryl-[acp] methyl ester <=> 3-Hydroxyglutaryl-[acp] methyl ester. 3-Ketoglutaryl-[acp] methyl ester + NADPH + H+ <=> 3-Hydroxyglutaryl-[acp] methyl ester + NADP+ (R10116, EC 1.1.1.100). Catalysed by 3-oxoacyl-[acyl-carrier protein] reductase: fabG.
(4) 3-Hydroxyglutaryl-[acp] methyl ester <=> Enoylglutaryl-[acp] methyl ester. 3-Hydroxyglutaryl-[acp] methyl ester <=> Enoylglutaryl-[acp] methyl ester + H2O (R10117, EC 4.2.1.59). Catalysed by 3-hydroxyacyl-[acyl-carrier-protein] dehydratase: fabZ.
(5) Enoylglutaryl-[acp] methyl ester <=> Glutaryl-[acp] methyl ester. Enoylglutaryl-[acp] methyl ester + NADPH + H+ <=> Glutaryl-[acp] methyl ester + NADP+ (R10118, EC 1.3.1.10). Catalysed by enoyl-[acyl-carrier protein] reductase I: fabI.
(6) Glutaryl-[acp] methyl ester <=> 3-Ketopimeloyl-[acp] methyl ester. Glutaryl-[acp] methyl ester + Malonyl-[acyl-carrier protein] <=> 3-Ketopimeloyl-[acp] methyl ester + CO2 + Acyl-carrier protein (R10119, EC 2.3.1.179). Catalysed by 3-oxoacyl-[acyl-carrier-protein] synthase II: fabF.
(7) 3-Ketopimeloyl-[acp] methyl ester <=> 3-Hydroxypimeloyl-[acp] methyl ester. 3-Ketopimeloyl-[acp] methyl ester + NADPH + H+ <=> 3-Hydroxypimeloyl-[acp] methyl ester + NADP+ (R10120, EC 1.1.1.100). Catalysed by 3-oxoacyl-[acyl-carrier protein] reductase: fabG.
(8) 3-Hydroxypimeloyl-[acp] methyl ester <=> Enoylpimeloyl-[acp] methyl ester. 3-Hydroxypimeloyl-[acp] methyl ester <=> Enoylpimeloyl-[acp] methyl ester + H2O (R10121, EC 4.2.1.59). Catalysed by 3-hydroxyacyl-[acyl-carrier-protein] dehydratase: fabZ.
(9) Enoylpimeloyl-[acp] methyl ester <=> Pimeloyl-[acyl-carrier protein] methyl ester. Enoylpimeloyl-[acp] methyl ester + NADPH + H+ <=> Pimeloyl-[acyl-carrier protein] methyl ester + NADP+ (R10122, EC 1.3.1.10). Catalysed by enoyl-[acyl-carrier protein] reductase I: fabI.
(10) Pimeloyl-[acyl-carrier protein] methyl ester <=> Pimeloyl-[acyl-carrier protein]. Reaction R09725. No gene is listed for this step.

[Reductive pentose phosphate cycle (Calvin cycle) (module M00165, partly present)]
(1) CO2 + D-Ribulose 1,5-bisphosphate <=> 3-Phospho-D-glycerate. Reaction R00024. No gene is listed for this step.
(2) 3-Phospho-D-glycerate <=> 3-Phospho-D-glyceroyl phosphate. Reaction R01512 (KZE55_02830), as in step 3 of module M00002.
(3) 3-Phospho-D-glyceroyl phosphate <=> D-Glyceraldehyde 3-phosphate. Reaction R01061 (gap), as in step 2 of module M00002.
(4) D-Glyceraldehyde 3-phosphate <=> Glycerone phosphate. Reaction R01015 (tpiA, KZE55_08465), as in step 1 of module M00002.
(5) D-Glyceraldehyde 3-phosphate + Glycerone phosphate <=> D-Fructose 1,6-bisphosphate. D-Fructose 1,6-bisphosphate <=> Glycerone phosphate + D-Glyceraldehyde 3-phosphate (R01068, EC 4.1.2.13). Catalysed by fructose-bisphosphate aldolase, class II: fba (KZE55_02805).
(6) D-Fructose 1,6-bisphosphate <=> D-Fructose 6-phosphate. Reaction R00762. No gene is listed for this step.
(7) D-Fructose 6-phosphate + D-Glyceraldehyde 3-phosphate <=> D-Erythrose 4-phosphate + D-Xylulose 5-phosphate. Reaction R01067. No gene is listed for this step.
(8) D-Erythrose 4-phosphate + Glycerone phosphate <=> Sedoheptulose 1,7-bisphosphate. Sedoheptulose 1,7-bisphosphate <=> Glycerone phosphate + D-Erythrose 4-phosphate (R01829, EC 4.1.2.13). Catalysed by fructose-bisphosphate aldolase, class II: fba.
(9) From the product of step 7: D-Erythrose 4-phosphate + D-Fructose 6-phosphate <=> Sedoheptulose 7-phosphate + D-Glyceraldehyde 3-phosphate. Reaction R08575 (KZE55_06280), as in step 7 of module M00004.
(10) From the product of step 8: Sedoheptulose 1,7-bisphosphate <=> Sedoheptulose 7-phosphate. Reaction R01845. No gene is listed for this step.
(11) Sedoheptulose 7-phosphate + D-Glyceraldehyde 3-phosphate <=> D-Ribose 5-phosphate + D-Xylulose 5-phosphate. Reaction R01641. No gene is listed for this step.
(12) D-Ribose 5-phosphate <=> D-Ribulose 5-phosphate. Reaction R01056 (rpiA), as in step 5 of module M00004.
(13) From the product of step 11: D-Xylulose 5-phosphate <=> D-Ribulose 5-phosphate. Reaction R01529 (rpe), as in step 4 of module M00004.
(14) D-Ribulose 5-phosphate <=> D-Ribulose 1,5-bisphosphate. Reaction R01523. No gene is listed for this step.

[Heme biosynthesis, plants and bacteria, glutamate => heme (module M00121, partly present)]
(1) L-Glutamate <=> L-Glutamyl-tRNA(Glu). tRNA(Glu) + L-Glutamate + ATP <=> L-Glutamyl-tRNA(Glu) + Diphosphate + AMP (R05578, EC 6.1.1.24). Catalysed by nondiscriminating glutamyl-tRNA synthetase: gltX (KZE55_06580).
(2) L-Glutamyl-tRNA(Glu) <=> (S)-4-Amino-5-oxopentanoate. L-Glutamyl-tRNA(Glu) + NADPH + H+ <=> (S)-4-Amino-5-oxopentanoate + tRNA(Glu) + NADP+ (R04109, EC 1.2.1.70). Catalysed by glutamyl-tRNA reductase: hemA (KZE55_00420).
(3) (S)-4-Amino-5-oxopentanoate <=> 5-Aminolevulinate. 5-Aminolevulinate <=> (S)-4-Amino-5-oxopentanoate (R02272, EC 5.4.3.8). Catalysed by glutamate-1-semialdehyde 2,1-aminomutase: hemL (KZE55_00435).
(4) 5-Aminolevulinate <=> Porphobilinogen. 2 5-Aminolevulinate <=> Porphobilinogen + 2 H2O (R00036, EC 4.2.1.24). Catalysed by porphobilinogen synthase: hemB (KZE55_00430).
(5) Porphobilinogen <=> Hydroxymethylbilane. 4 Porphobilinogen + H2O <=> Hydroxymethylbilane + 4 Ammonia (R00084, EC 2.5.1.61). Catalysed by hydroxymethylbilane synthase: hemC (KZE55_00425).
(6) Hydroxymethylbilane <=> Uroporphyrinogen III. Hydroxymethylbilane <=> Uroporphyrinogen III + H2O (R03165, EC 4.2.1.75). Catalysed by uroporphyrinogen III methyltransferase / synthase: cobA.
(7) Uroporphyrinogen III <=> Coproporphyrinogen III. Reaction R03197. No gene is listed for this step.
(8) Coproporphyrinogen III <=> Protoporphyrinogen IX. Reaction R03220 or R06895. No gene is listed for this step.
(9) Protoporphyrinogen IX <=> Protoporphyrin. Reaction R03222 or R09489 or R12605. No gene is listed for this step.
(10) Protoporphyrin <=> Heme. Protoporphyrin + Fe2+ <=> Heme + 2 H+ (R00310, EC 4.98.1.1). Catalysed by protoporphyrin/coproporphyrin ferrochelatase: hemH (KZE55_10035).

[Cobalamin biosynthesis, aerobic, uroporphyrinogen III => precorrin 2 => cobyrinate a,c-diamide (module M00925, partly present)]
(1) Uroporphyrinogen III <=> Precorrin 2. Reaction R03194 (cobA), as in step 1 of module M00924.
(2) Precorrin 2 <=> Precorrin 3A. S-Adenosyl-L-methionine + Precorrin 2 <=> S-Adenosyl-L-homocysteine + Precorrin 3A + H+ (R03948, EC 2.1.1.130). Catalysed by precorrin-2/cobalt-factor-2 C20-methyltransferase: KZE55_00385.
(3) Precorrin 3A <=> Precorrin 3B. Reaction R05217. No gene is listed for this step.
(4) Precorrin 3B <=> Precorrin 4. S-Adenosyl-L-methionine + Precorrin 3B <=> S-Adenosyl-L-homocysteine + Precorrin 4 (R05180, EC 2.1.1.131). Catalysed by precorrin-3B C17-methyltransferase / cobalt-factor III methyltransferase: cobJ.
(5) Precorrin 4 <=> Precorrin 5. S-Adenosyl-L-methionine + Precorrin 4 <=> S-Adenosyl-L-homocysteine + Precorrin 5 (R05181, EC 2.1.1.133). Catalysed by precorrin-4/cobalt-precorrin-4 C11-methyltransferase: KZE55_00355.
(6) Precorrin 5 <=> Precorrin 6X. Reaction R05219. No gene is listed for this step.
(7) Precorrin 6X <=> Precorrin 6Y. Precorrin 6Y + NADP+ <=> Precorrin 6X + NADPH + H+ (R05150, EC 1.3.1.54). Catalysed by precorrin-6A/cobalt-precorrin-6A reductase: cobK.
(8) Precorrin 6Y <=> Precorrin 8X. Reaction R05149. No gene is listed for this step.
(9) Precorrin 8X <=> Hydrogenobyrinate (R05177, EC 5.4.99.61). Catalysed by precorrin-8X/cobalt-precorrin-8 methylmutase: KZE55_00335.
(10) Hydrogenobyrinate <=> Hydrogenobyrinate a,c diamide. Hydrogenobyrinate + 2 L-Glutamine + 2 ATP + 2 H2O <=> Hydrogenobyrinate a,c diamide + 2 Orthophosphate + 2 L-Glutamate + 2 ADP (R05224, EC 6.3.5.9). Catalysed by cobyrinic acid a,c-diamide synthase: KZE55_00325.
(11) Hydrogenobyrinate a,c diamide <=> Cob(II)yrinate a,c diamide. Reaction R05227. No gene is listed for this step.

[De novo pyrimidine biosynthesis, glutamine (+ PRPP) => UMP (module M00051, partly present)]
(1) L-Glutamine <=> Carbamoyl phosphate. 2 ATP + L-Glutamine + HCO3- + H2O <=> 2 ADP + Orthophosphate + L-Glutamate + Carbamoyl phosphate (R00575, EC 6.3.5.5). Catalysed by carbamoyl-phosphate synthase large subunit: KZE55_05805, carB (KZE55_06030); carbamoyl-phosphate synthase small subunit: KZE55_05810, carA (KZE55_06035).
(2) Carbamoyl phosphate <=> N-Carbamoyl-L-aspartate. Carbamoyl phosphate + L-Aspartate <=> Orthophosphate + N-Carbamoyl-L-aspartate (R01397, EC 2.1.3.2). Catalysed by aspartate carbamoyltransferase catalytic subunit: KZE55_06045.
(3) N-Carbamoyl-L-aspartate <=> (S)-Dihydroorotate. (S)-Dihydroorotate + H2O <=> N-Carbamoyl-L-aspartate (R01993, EC 3.5.2.3). Catalysed by dihydroorotase: KZE55_06040.
(4) (S)-Dihydroorotate <=> Orotate. (S)-Dihydroorotate + NAD+ <=> Orotate + H+ + NADH (R01869, EC 1.3.1.14). Catalysed by dihydroorotate dehydrogenase (NAD+) catalytic subunit: KZE55_00885.
(5) Orotate + 5-Phospho-alpha-D-ribose 1-diphosphate <=> Orotidine 5'-phosphate. Orotidine 5'-phosphate + Diphosphate <=> Orotate + 5-Phospho-alpha-D-ribose 1-diphosphate (R01870, EC 2.4.2.10). Catalysed by orotate phosphoribosyltransferase: pyrE (KZE55_00895).
(6) Orotidine 5'-phosphate <=> UMP. Orotidine 5'-phosphate <=> UMP + CO2 (R00965, EC 4.1.1.23). Catalysed by orotidine-5'-phosphate decarboxylase: pyrF (KZE55_00890).

[C5 isoprenoid biosynthesis, mevalonate pathway (module M00095, partly present)]
(1) Acetyl-CoA <=> Acetoacetyl-CoA. 2 Acetyl-CoA <=> CoA + Acetoacetyl-CoA (R00238, EC 2.3.1.9). Catalysed by acetyl-CoA C-acetyltransferase: KZE55_00620.
(2) Acetoacetyl-CoA + Acetyl-CoA <=> (S)-3-Hydroxy-3-methylglutaryl-CoA. (S)-3-Hydroxy-3-methylglutaryl-CoA + CoA <=> Acetyl-CoA + H2O + Acetoacetyl-CoA (R01978, EC 2.3.3.10). Catalysed by hydroxymethylglutaryl-CoA synthase: KZE55_04375.
(3) (S)-3-Hydroxy-3-methylglutaryl-CoA <=> (R)-Mevalonate. Reaction R02082. No gene is listed for this step.
(4) (R)-Mevalonate <=> (R)-5-Phosphomevalonate. ATP + (R)-Mevalonate <=> ADP + (R)-5-Phosphomevalonate (R02245, EC 2.7.1.36). Catalysed by mevalonate kinase: mvk (KZE55_06105).
(5) (R)-5-Phosphomevalonate <=> (R)-5-Diphosphomevalonate. ATP + (R)-5-Phosphomevalonate <=> ADP + (R)-5-Diphosphomevalonate (R03245, EC 2.7.4.2). Catalysed by phosphomevalonate kinase: KZE55_06115.
(6) (R)-5-Diphosphomevalonate <=> Isopentenyl diphosphate. ATP + (R)-5-Diphosphomevalonate <=> ADP + Orthophosphate + Isopentenyl diphosphate + CO2 (R01121, EC 4.1.1.33). Catalysed by diphosphomevalonate decarboxylase: mvaD (KZE55_06110).
(7) Isopentenyl diphosphate <=> Dimethylallyl diphosphate (R01123, EC 5.3.3.2). Catalysed by isopentenyl-diphosphate Delta-isomerase: fni (KZE55_06120).

[Menaquinone biosynthesis, chorismate (+ polyprenyl-PP) => menaquinol (module M00116, partly present)]
(1) Chorismate <=> Isochorismate. Reaction R01717. No gene is listed for this step.
(2) Isochorismate <=> 2-Succinyl-5-enolpyruvyl-6-hydroxy-3-cyclohexene-1-carboxylate. Reaction R08165. No gene is listed for this step.
(3) 2-Succinyl-5-enolpyruvyl-6-hydroxy-3-cyclohexene-1-carboxylate <=> (1R,6R)-6-Hydroxy-2-succinylcyclohexa-2,4-diene-1-carboxylate. Reaction R08166. No gene is listed for this step.
(4) (1R,6R)-6-Hydroxy-2-succinylcyclohexa-2,4-diene-1-carboxylate <=> 2-Succinylbenzoate. Reaction R04031. No gene is listed for this step.
(5) 2-Succinylbenzoate <=> 2-Succinylbenzoyl-CoA. ATP + 2-Succinylbenzoate + CoA <=> AMP + Diphosphate + 2-Succinylbenzoyl-CoA (R04030, EC 6.2.1.26). Catalysed by o-succinylbenzoate---CoA ligase: KZE55_01120.
(6) 2-Succinylbenzoyl-CoA <=> 1,4-Dihydroxy-2-naphthoyl-CoA. 2-Succinylbenzoyl-CoA <=> 1,4-Dihydroxy-2-naphthoyl-CoA + H2O (R07263, EC 4.1.3.36). Catalysed by naphthoate synthase: menB (KZE55_01115).
(7) 1,4-Dihydroxy-2-naphthoyl-CoA <=> 1,4-Dihydroxy-2-naphthoate. 1,4-Dihydroxy-2-naphthoyl-CoA + H2O <=> 1,4-Dihydroxy-2-naphthoate + CoA (R07262, EC 3.1.2.28). Catalysed by 1,4-dihydroxy-2-naphthoyl-CoA hydrolase: KZE55_01110.
(8) 1,4-Dihydroxy-2-naphthoate + all-trans-Polyprenyl diphosphate <=> Demethylmenaquinol. all-trans-Polyprenyl diphosphate + 1,4-Dihydroxy-2-naphthoate <=> Demethylmenaquinol + Diphosphate + CO2 (R10757, EC 2.5.1.74). Catalysed by 1,4-dihydroxy-2-naphthoate polyprenyltransferase: KZE55_02500.
(9) Demethylmenaquinol <=> Menaquinol. Demethylmenaquinol + S-Adenosyl-L-methionine <=> Menaquinol + S-Adenosyl-L-homocysteine (R09736, EC 2.1.1.163). Catalysed by demethylmenaquinone methyltransferase / 2-methoxy-6-polyprenyl-1,4-benzoquinol methylase: ubiE (KZE55_05425).

[Methionine biosynthesis, aspartate => homoserine => methionine (module M00017, partly present)]
(1) L-Aspartate <=> 4-Phospho-L-aspartate. Reaction R00480 (KZE55_04135), as in step 1 of module M00525.
(2) 4-Phospho-L-aspartate <=> L-Aspartate 4-semialdehyde. Reaction R02291 (asd), as in step 2 of module M00525.
(3) L-Aspartate 4-semialdehyde <=> L-Homoserine. L-Homoserine + NAD+ <=> L-Aspartate 4-semialdehyde + NADH + H+ (R01773, EC 1.1.1.3). Catalysed by homoserine dehydrogenase: KZE55_01005. Alternatively: L-Homoserine + NADP+ <=> L-Aspartate 4-semialdehyde + NADPH + H+ (R01775, EC 1.1.1.3). Catalysed by homoserine dehydrogenase: KZE55_01005.
(4) L-Homoserine <=> O-Succinyl-L-homoserine. Succinyl-CoA + L-Homoserine <=> CoA + O-Succinyl-L-homoserine (R01777, EC 2.3.1.46). Catalysed by homoserine O-succinyltransferase/O-acetyltransferase: KZE55_01015.
(5) O-Succinyl-L-homoserine <=> L-Cystathionine. Reaction R03260. No gene is listed for this step.
(6) From the product of step 3: L-Homoserine <=> O-Phospho-L-homoserine. Reaction R01771. No gene is listed for this step.
(7) O-Phospho-L-homoserine <=> L-Cystathionine. Reaction R13363. No gene is listed for this step.
(8) L-Cystathionine <=> L-Homocysteine. Reaction R01286. No gene is listed for this step.
(9) L-Homocysteine <=> L-Methionine. Reaction R00946 or R04405. No gene is listed for this step.

[Ornithine-ammonia cycle (module M00978, partly present)]
(1) Ammonia <=> L-Glutamine. ATP + L-Glutamate + Ammonia <=> ADP + Orthophosphate + L-Glutamine (R00253, EC 6.3.1.2). Catalysed by glutamine synthetase: glnA (KZE55_06585).
(2) L-Glutamine <=> Carbamoyl phosphate. Reaction R00575 (KZE55_05805, carB, KZE55_05810, carA), as in step 1 of module M00051.
(3) Carbamoyl phosphate <=> L-Citrulline. Reaction R01398. No gene is listed for this step.
(4) L-Citrulline <=> N-(L-Arginino)succinate. ATP + L-Citrulline + L-Aspartate <=> AMP + Diphosphate + N-(L-Arginino)succinate (R01954, EC 6.3.4.5). Catalysed by argininosuccinate synthase: KZE55_04910.
(5) N-(L-Arginino)succinate <=> L-Arginine. N-(L-Arginino)succinate <=> Fumarate + L-Arginine (R01086, EC 4.3.2.1). Catalysed by argininosuccinate lyase: argH (KZE55_04915).
(6) L-Arginine <=> CO2 + Ammonia. Reaction R13308. No gene is listed for this step.

[C1-unit interconversion, prokaryotes (module M00140, partly present)]
(1) Tetrahydrofolate <=> 5,10-Methylenetetrahydrofolate. Reaction R00945. No gene is listed for this step.
(2) 5,10-Methylenetetrahydrofolate <=> 5,10-Methenyltetrahydrofolate. 5,10-Methylenetetrahydrofolate + NADP+ <=> 5,10-Methenyltetrahydrofolate + NADPH (R01220, EC 1.5.1.5). Catalysed by methylenetetrahydrofolate dehydrogenase (NADP+) / methenyltetrahydrofolate cyclohydrolase: KZE55_06465.
(3) 5,10-Methenyltetrahydrofolate <=> 10-Formyltetrahydrofolate. 5,10-Methenyltetrahydrofolate + H2O <=> 10-Formyltetrahydrofolate + H+ (R01655, EC 3.5.4.9). Catalysed by methylenetetrahydrofolate dehydrogenase (NADP+) / methenyltetrahydrofolate cyclohydrolase: KZE55_06465.
(4) 10-Formyltetrahydrofolate <=> Tetrahydrofolate. Tetrahydrofolate + Formate + ATP <=> ADP + Orthophosphate + 10-Formyltetrahydrofolate (R00943, EC 6.3.4.3). Catalysed by formate--tetrahydrofolate ligase: KZE55_00975.

[Cysteine biosynthesis, methionine => cysteine (module M00609, partly present)]
(1) L-Methionine <=> S-Adenosyl-L-methionine. Orthophosphate + Diphosphate + S-Adenosyl-L-methionine <=> ATP + L-Methionine + H2O (R00177, EC 2.5.1.6). Catalysed by S-adenosylmethionine synthetase: metK (KZE55_07000).
(2) S-Adenosyl-L-methionine <=> S-Adenosyl-L-homocysteine. Reaction R10404. No gene is listed for this step.
(3) S-Adenosyl-L-homocysteine <=> S-Ribosyl-L-homocysteine. S-Adenosyl-L-homocysteine + H2O <=> S-Ribosyl-L-homocysteine + Adenine (R00194, EC 3.2.2.9). Catalysed by adenosylhomocysteine nucleosidase: KZE55_04090.
(4) S-Ribosyl-L-homocysteine <=> L-Homocysteine. S-Ribosyl-L-homocysteine <=> (S)-4,5-Dihydroxypentane-2,3-dione + L-Homocysteine (R01291, EC 4.4.1.21). Catalysed by S-ribosylhomocysteine lyase: KZE55_05795.
(5) L-Homocysteine <=> L-Cystathionine. Reaction R10305. No gene is listed for this step.
(6) L-Cystathionine <=> L-Cysteine. Reaction R01001. No gene is listed for this step.

[Lipoic acid biosynthesis, plants and bacteria, octanoyl-ACP => dihydrolipoyl-E2/H (module M00881, partly present)]
(1) Octanoyl-[acp] <=> [Lipoyl-carrier protein E2]-N6-octanoyl-L-lysine. Reaction R12427. No gene is listed for this step.
(2) [Lipoyl-carrier protein E2]-N6-octanoyl-L-lysine <=> Enzyme N6-(dihydrolipoyl)lysine. [Lipoyl-carrier protein E2]-N6-octanoyl-L-lysine + [Fe-S] cluster scaffold protein carrying a [4Fe-4S]2+ cluster + 2 S-Adenosyl-L-methionine + 2 Reduced [2Fe-2S] ferredoxin + 8 H+ <=> Enzyme N6-(dihydrolipoyl)lysine + [Fe-S] cluster scaffold protein + 2 Hydrogen sulfide + 4 Fe2+ + 2 L-Methionine + 2 5'-Deoxyadenosine + 2 Oxidized [2Fe-2S] ferredoxin (R12423, EC 2.8.1.8). Catalysed by lipoyl synthase: lipA (KZE55_05355).
(3) From the substrate of step 1: Octanoyl-[acp] <=> [Glycine cleavage system H]-N6-octanoyl-L-lysine. Reaction R12428. No gene is listed for this step.
(4) [Glycine cleavage system H]-N6-octanoyl-L-lysine <=> Dihydrolipoylprotein. [Glycine cleavage system H]-N6-octanoyl-L-lysine + [Fe-S] cluster scaffold protein carrying a [4Fe-4S]2+ cluster + 2 S-Adenosyl-L-methionine + 2 Reduced [2Fe-2S] ferredoxin + 8 H+ <=> Dihydrolipoylprotein + [Fe-S] cluster scaffold protein + 2 Hydrogen sulfide + 4 Fe2+ + 2 L-Methionine + 2 5'-Deoxyadenosine + 2 Oxidized [2Fe-2S] ferredoxin (R12424, EC 2.8.1.8). Catalysed by lipoyl synthase: lipA.

[Guanine ribonucleotide degradation, GMP => Urate (module M00959, partly present)]
(1) GMP <=> Guanosine. Reaction R01227. No gene is listed for this step.
(2) Guanosine <=> Guanine. Guanosine + Orthophosphate <=> Guanine + alpha-D-Ribose 1-phosphate (R02147, EC 2.4.2.1). Catalysed by purine-nucleoside phosphorylase: deoD (KZE55_00835).
(3) Guanine <=> Xanthine. Guanine + H2O <=> Xanthine + Ammonia (R01676, EC 3.5.4.3). Catalysed by guanine deaminase: guaD (KZE55_05715).
(4) Xanthine <=> Urate. Reaction R02103 or R02107. No gene is listed for this step.

[Further reactions]
* 3-Oxohexanoyl-CoA <=> Butanoyl-CoA + Acetyl-CoA. Acetyl-CoA + Butanoyl-CoA <=> CoA + 3-Oxohexanoyl-CoA (R01177, EC 2.3.1.9). Catalysed by acetyl-CoA C-acetyltransferase: KZE55_00620.
* Fumarate <=> (S)-Malate. (S)-Malate <=> Fumarate + H2O (R01082, EC 4.2.1.2). Catalysed by fumarate hydratase, class II: KZE55_08165.
* 2-Hydroxymuconate <=> gamma-Oxalocrotonate (R03966, EC 5.3.2.6). Catalysed by 4-oxalocrotonate tautomerase: KZE55_06225.
* Acetaldehyde <=> Acetyl-CoA. Acetaldehyde + CoA + NAD+ <=> Acetyl-CoA + NADH + H+ (R00228, EC 1.2.1.10). Catalysed by acetaldehyde dehydrogenase / alcohol dehydrogenase: adhE (KZE55_02530).
* 2-Hydroxy-5-methyl-cis,cis-muconate <=> 2-Oxo-5-methyl-cis-muconate (R05389, EC 5.3.2.6). Catalysed by 4-oxalocrotonate tautomerase: KZE55_06225.
* Pyruvate <=> Phosphoenolpyruvate. ATP + Pyruvate + H2O <=> AMP + Phosphoenolpyruvate + Orthophosphate (R00199, EC 2.7.9.2). Catalysed by pyruvate, water dikinase: ppsA (KZE55_02790).
* Pyruvate <=> Oxaloacetate. ATP + Pyruvate + HCO3- <=> ADP + Orthophosphate + Oxaloacetate (R00344, EC 6.4.1.1). Catalysed by pyruvate carboxylase: KZE55_05480.
* Dihydropteroate <=> Dihydrofolate. ATP + Dihydropteroate + L-Glutamate <=> ADP + Orthophosphate + Dihydrofolate (R02237, EC 6.3.2.12, 6.3.2.17). Catalysed by dihydrofolate synthase / folylpolyglutamate synthase: KZE55_03530.
* Dihydrofolate <=> Tetrahydrofolate. Tetrahydrofolate + NAD+ <=> Dihydrofolate + NADH + H+ (R00936, EC 1.5.1.3). Catalysed by dihydrofolate reductase: KZE55_05105.
* Dihydrofolate <=> Tetrahydrofolate. Tetrahydrofolate + NADP+ <=> Dihydrofolate + NADPH + H+ (R00939, EC 1.5.1.3). Catalysed by dihydrofolate reductase: KZE55_05105.
* 5'-Methylthioadenosine <=> 5-Methylthio-D-ribose. 5'-Methylthioadenosine + H2O <=> Adenine + 5-Methylthio-D-ribose (R01401, EC 3.2.2.9). Catalysed by adenosylhomocysteine nucleosidase: KZE55_04090.
* Pyruvate <=> (S)-2-Acetolactate. (S)-2-Acetolactate + CO2 <=> 2 Pyruvate (R00226, EC 2.2.1.6). Catalysed by acetolactate synthase I/II/III large subunit: alsS (KZE55_00965).
